Naphthalene degradation - Prosthecochloris sp. SCSIO W1101
KEGG pathway prow00626
Organism: Prosthecochloris sp. SCSIO W1101 (Prokaryotes > Bacteria > Chlorobiota > Prosthecochloris)
Derived from the reference map by orthology, which does not show that the pathway is active here.
Class: Metabolism > Xenobiotics biodegradation and metabolism

[Reactions]
* 1-Hydroxymethylnaphthalene => 1-Naphthaldehyde. 1-Hydroxymethylnaphthalene + NAD+ <=> 1-Naphthaldehyde + NADH + H+ (R06917, EC 1.1.1.1). Catalysed by alcohol dehydrogenase, propanol-preferring: OO006_08040.
* (2-Naphthyl)methanol => 2-Naphthaldehyde. (2-Naphthyl)methanol + NAD+ <=> 2-Naphthaldehyde + NADH + H+ (R06927, EC 1.1.1.1). Catalysed by alcohol dehydrogenase, propanol-preferring: OO006_08040.
